Nucleotide interconversion in Klebsiella sp. 1_1_55
Subsystem of AGORA 1.03 Klebsiella sp. 1_1_55, a genome-scale metabolic model of Klebsiella sp. 1_1_55. It holds 79 reactions and 48 genes.

- 2,3-cyclic UMP(1-) + H2O -> 3-UMP(2-) + H+ in the cytosol. 2,3-Cyclic UMP 3-nucleotidohydrolase, encoded by 469608.3.peg.4041.
- 2,3-Cyclic CMP + H2O -> 3-cmp + H+ in the cytosol. 2,3-Cyclic CMP 3-nucleotidohydrolase, encoded by 469608.3.peg.4041.
- 2,3-Cyclic AMP + H2O -> 3-AMP(2-) + H+ in the cytosol. 2,3-Cyclic AMP 3-nucleotidohydrolase, encoded by 469608.3.peg.4041.
- 2,3-Cyclic GMP + H2O -> 3-GMP + H+ in the cytosol. 2,3-Cyclic GMP 3-nucleotidohydrolase, encoded by 469608.3.peg.4041.
- AMP + ATP <-> 2 ADP in the cytosol. Adenylate Kinase (EC 2.7.4.3), encoded by 469608.3.peg.2507.
- AMP + GTP <-> ADP + GDP in the cytosol. Adentylate Kinase (GTP) (EC 2.7.4.10, 2.7.4.4), encoded by 469608.3.peg.2507.
- ATP -> 3,5-cyclic AMP(1-) + Diphosphate in the cytosol. Adenylate Cyclase (EC 4.6.1.1), encoded by 469608.3.peg.3368 or 469608.3.peg.4989.
- ADPribose + H2O -> AMP + 2 H+ + alpha-D-Ribose 5-phosphate in the cytosol. ADPribose Diphosphatase (EC 3.6.1.13), encoded by 469608.3.peg.3357 or 469608.3.peg.3567.
- Adenylylselenate + ATP -> 3-Phosphoadenylylselenate + ADP + H+ in the cytosol. Adenylyl-Selenate Kinase (EC 2.7.1.25), encoded by 469608.3.peg.3022.
- AMP + H2O -> Adenine + alpha-D-Ribose 5-phosphate in the cytosol. AMP nucleosidase (EC 3.2.2.4), encoded by 469608.3.peg.209.
- Adenine + H2O + H+ -> Hypoxanthine + Ammonium in the cytosol. adenine deaminase (EC 3.5.4.2), encoded by 469608.3.peg.1635.
- Adenosine + phosphate <-> Adenine + alpha-D-Ribose 1-phosphate in the cytosol. Purine-Nucleoside Phosphorylase (Adenosine) (EC 2.4.2.1), encoded by 469608.3.peg.4485 or 469608.3.peg.4663.
- phosphate + xanthosine <-> alpha-D-Ribose 1-phosphate + Xanthine in the cytosol. Purine-Nucleoside Phosphorylase (Xanthosine) (EC 2.4.2.-, 2.4.2.1), encoded by 469608.3.peg.4485 or 469608.3.peg.4663.
- P(1),P(4)-bis(5-adenosyl) tetraphosphate(4-) + H2O -> 2 ADP + 2 H+ in the cytosol. Ap4A hydrolase (EC 3.6.1.41), encoded by 469608.3.peg.4427.
- H2O + adenosine 3,5-bismonophosphate(4-) -> AMP + phosphate in the cytosol. 3, 5-Bisphosphate Nucleotidase (EC 3.1.3.7, 3.1.3.97), encoded by 469608.3.peg.4040.
- ATP + Cytidine -> ADP + CMP + H+ in the cytosol. ATPcytidine 5-Phosphotransferase (EC 2.7.1.213, 2.7.1.48), encoded by 469608.3.peg.1669.
- Cytidine + GTP -> CMP + GDP + H+ in the cytosol. cytidine kinase (GTP) (EC 2.7.1.213, 2.7.1.48), encoded by 469608.3.peg.1669.
- ATP + CMP <-> ADP + CDP in the cytosol. Cytidylate Kinase (CMP) (EC 2.7.4.14, 2.7.4.25), encoded by 469608.3.peg.2033.
- AMP + CTP <-> ADP + CDP in the cytosol. adenylate kinase (CTP), encoded by 469608.3.peg.2507.
- ATP + CDP <-> ADP + CTP in the cytosol. Nucleoside-Diphosphate Kinase (ATP:CDP) (EC 2.7.4.6), encoded by 469608.3.peg.60.
- CTP + H2O + H+ -> Ammonium + UTP in the cytosol. dCTP deaminase (EC 3.5.4.13), encoded by 469608.3.peg.1670.
- ATP + Ammonium + UTP -> ADP + CTP + 2 H+ + phosphate in the cytosol. CTP Synthase (NH3) (EC 6.3.4.2), encoded by 469608.3.peg.3051 or 469608.3.peg.4649 or 469608.3.peg.4662.
- CTP + Reduced thioredoxin -> dCTP + H2O + Oxidized thioredoxin in the cytosol. ribonucleoside-triphosphate reductase (CTP) (EC 1.17.4.2), encoded by 469608.3.peg.3999.
- AMP + dCTP <-> ADP + dCDP in the cytosol. adenylate kinase (dCTP), encoded by 469608.3.peg.2507.
- ATP + dCMP <-> ADP + dCDP in the cytosol. Cytidylate Kinase (dCMP) (EC 2.7.4.13, 2.7.4.14, 2.7.4.25), encoded by 469608.3.peg.2033.
- ATP + dCDP <-> ADP + dCTP in the cytosol. Nucleoside-Diphosphate Kinase (ATP:dCDP) (EC 2.7.4.6), encoded by 469608.3.peg.60.
- dCTP + H2O + H+ -> dUTP + Ammonium in the cytosol. dCTP deaminase (EC 3.5.4.13), encoded by 469608.3.peg.1670.
- AMP + dUTP <-> ADP + dUDP in the cytosol. adenylate kinase (dUTP), encoded by 469608.3.peg.2507.
- ATP + dUDP <-> ADP + dUTP in the cytosol. Nucleoside-Diphosphate Kinase (ATP:dUDP) (EC 2.7.4.6), encoded by 469608.3.peg.60.
- ATP + dUMP <-> ADP + dUDP in the cytosol. ATP:dUMP Phosphotransferase, encoded by 469608.3.peg.4282.
- Cytidine + UTP -> CMP + H+ + UDP in the cytosol. UTPcytidine 5-phosphotransferase, encoded by 469608.3.peg.1669.
- ATP + UDP <-> ADP + UTP in the cytosol. Nucleoside-Diphosphate Kinase (ATP:UDP) (EC 2.7.4.6), encoded by 469608.3.peg.60.
- Reduced thioredoxin + UTP -> dUTP + H2O + Oxidized thioredoxin in the cytosol. ribonucleoside-triphosphate reductase (UTP) (EC 1.17.4.2), encoded by 469608.3.peg.3999.
- AMP + UTP <-> ADP + UDP in the cytosol. Uridine triphosphate:AMP phosphotransferase, encoded by 469608.3.peg.2507.
- CDP + Reduced thioredoxin -> dCDP + H2O + Oxidized thioredoxin in the cytosol. Ribonucleoside-Diphosphate Reductase (CDP) (EC 1.17.4.1), encoded by (469608.3.peg.1015 and 469608.3.peg.1016) or (469608.3.peg.2773 and 469608.3.peg.2774 and 469608.3.peg.2775).
- ATP + dGMP <-> ADP + dGDP in the cytosol. Deoxyguanylate Kinase (dGMP:ATP) (EC 2.7.4.12, 2.7.4.13, 2.7.4.8), encoded by 469608.3.peg.3599 or 469608.3.peg.4149.
- AMP + dGTP <-> ADP + dGDP in the cytosol. adenylate kinase (dGTP), encoded by 469608.3.peg.2507.
- ATP + dGDP <-> ADP + dGTP in the cytosol. Nucleoside-Diphosphate Kinase (ATP:dGDP) (EC 2.7.4.6), encoded by 469608.3.peg.60.
- dGTP + H2O -> Deoxyguanosine + triphosphate(5-) in the cytosol. Nucleoside triphosphate tripolyhydrolase (EC 3.1.5.1), encoded by 469608.3.peg.4291.
- AMP + triphosphate(5-) <-> ADP + Diphosphate in the cytosol. adenylate kinase (Inorganic triphosphate) (EC 2.7.4.3), encoded by 469608.3.peg.2507.
- ATP + Deoxyuridine -> ADP + dUMP + H+ in the cytosol. Deoxyuridine Kinase (ATP:Deoxyuridine) (EC 2.7.1.145, 2.7.1.21), encoded by 469608.3.peg.482.
- dUMP + 5,10-Methylenetetrahydrofolate -> 7,8-Dihydrofolate + dTMP in the cytosol. Thymidylate Synthase (EC 2.1.1.45), encoded by 469608.3.peg.3150.
- ATP + dTMP -> ADP + dTDP in the cytosol. DTMP Kinase (EC 2.7.4.12, 2.7.4.13, 2.7.4.9), encoded by 469608.3.peg.2241.
- AMP + dTTP <-> ADP + dTDP in the cytosol. adenylate kinase (dTTP), encoded by 469608.3.peg.2507.
- ATP + dTDP <-> ADP + dTTP in the cytosol. Nucleoside-Diphosphate Kinase (ATP:dTDP) (EC 2.7.4.6), encoded by 469608.3.peg.60.
- Deoxyuridine + phosphate <-> 2-Deoxy-D-ribose 1-phosphate + uracil in the cytosol. Deoxyuridine Phosphorylase (EC 2.4.2.1, 2.4.2.2, 2.4.2.3), encoded by 469608.3.peg.4485 or 469608.3.peg.4663.
- Guanosine 3-diphosphate 5-triphosphate + H2O -> H+ + phosphate + Guanosine 3,5-bis(diphosphate) in the cytosol. guanosine-5-triphosphate,3-diphosphate diphosphatase (EC 3.6.1.11, 3.6.1.40), encoded by 469608.3.peg.5010.
- H2O + Guanosine 3,5-bis(diphosphate) -> GDP + Diphosphate in the cytosol. guanosine-3,5-bis(diphosphate) 3-diphosphatase (EC 3.1.7.2), encoded by 469608.3.peg.3597.
- H2O + Inosine -> Hypoxanthine + D-ribose in the cytosol. Inosine hydrolase (EC 3.2.2.1, 3.2.2.2, 3.2.2.8), encoded by 469608.3.peg.4443 or 469608.3.peg.798.
- ATP + GDP <-> ADP + GTP in the cytosol. Nucleoside-Diphosphate Kinase (ATP:GDP) (EC 2.7.4.6), encoded by 469608.3.peg.60.
- dAMP(2-) + H2O -> 2-deoxyadenosine + phosphate in the cytosol. 5-Nucleotidase (dAMP) (EC 3.1.3.5, 3.1.3.89), encoded by 469608.3.peg.2512.
- 2-deoxyadenosine + H2O + H+ -> Deoxyinosine + Ammonium in the cytosol. Deoxyadenosine Deaminase (EC 3.5.4.4), encoded by 469608.3.peg.749.
- AMP + H2O -> Adenosine + phosphate in the cytosol. 5-Nucleotidase (AMP) (EC 3.1.3.5), encoded by 469608.3.peg.2512.
- dGMP + H2O -> Deoxyguanosine + phosphate in the cytosol. 5-Nucleotidase (dGMP) (EC 3.1.3.5, 3.1.3.89), encoded by 469608.3.peg.2512.
- ADP + Reduced thioredoxin -> dADP + H2O + Oxidized thioredoxin in the cytosol. Ribonucleoside-Diphosphate Reductase (ADP) (EC 1.17.4.1), encoded by (469608.3.peg.1015 and 469608.3.peg.1016) or (469608.3.peg.2773 and 469608.3.peg.2774 and 469608.3.peg.2775).
- AMP + dATP <-> ADP + dADP in the cytosol. adenylate kinase (dATP), encoded by 469608.3.peg.2507.
- dATP + GMP <-> dADP + GDP in the cytosol. guanylate kinase (GMPdATP) (EC 2.7.4.8), encoded by 469608.3.peg.3599 or 469608.3.peg.4149.
- ATP + dADP <-> ADP + dATP in the cytosol. Nucleoside-Diphosphate Kinase (ATP:dADP) (EC 2.7.4.6), encoded by 469608.3.peg.60.
- ATP + dAMP(2-) <-> ADP + dADP in the cytosol. ATP:AMP Phosphotransferase Ec:2.7.4.11, encoded by 469608.3.peg.2507.
- GDP + Reduced thioredoxin -> dGDP + H2O + Oxidized thioredoxin in the cytosol. Ribonucleoside-Diphosphate Reductase (GDP) (EC 1.17.4.1), encoded by (469608.3.peg.1015 and 469608.3.peg.1016) or (469608.3.peg.2773 and 469608.3.peg.2774 and 469608.3.peg.2775).
- Reduced thioredoxin + UDP -> dUDP + H2O + Oxidized thioredoxin in the cytosol. Ribonucleoside-Diphosphate Reductase (UDP) (EC 1.17.4.1), encoded by (469608.3.peg.1015 and 469608.3.peg.1016) or (469608.3.peg.2773 and 469608.3.peg.2774 and 469608.3.peg.2775).
- ATP + Reduced thioredoxin -> dATP + H2O + Oxidized thioredoxin in the cytosol. ribonucleoside-triphosphate reductase (ATP) (EC 1.17.4.2), encoded by 469608.3.peg.3999.
- GTP + Reduced thioredoxin -> dGTP + H2O + Oxidized thioredoxin in the cytosol. ribonucleoside-triphosphate reductase (GTP) (EC 1.17.4.2), encoded by 469608.3.peg.3999.
- ATP + H+ + sulfate -> 5-adenylyl sulfate(2-) + Diphosphate in the cytosol. Sulfate Adenylyltransferase (EC 2.7.7.4), encoded by 469608.3.peg.3023 and 469608.3.peg.3024.
- 5-adenylyl sulfate(2-) + ATP -> ADP + H+ + Phosphoadenosine phosphosulfate in the cytosol. Adenylyl-Sulfate Kinase (EC 2.7.1.25), encoded by 469608.3.peg.3022.
- ATP + Thymidine -> ADP + dTMP + H+ in the cytosol. Thymidine Kinase (ATP:Thymidine) (EC 2.7.1.145, 2.7.1.21), encoded by 469608.3.peg.482.
- ATP + UMP <-> ADP + UDP in the cytosol. UMP Kinase (EC 2.7.4.14, 2.7.4.22, 2.7.4.4), encoded by 469608.3.peg.4282.
- L-aspartate(1-) + GTP + IMP -> N6-(1,2-Dicarboxyethyl)-AMP + GDP + 2 H+ + phosphate in the cytosol. Adenylosuccinate Synthase (EC 6.3.4.4), encoded by 469608.3.peg.4071.
- Cytidine + ITP(3-) -> CMP + H+ + IDP(3-) in the cytosol. ITPcytidine 5-phosphotransferase, encoded by 469608.3.peg.2033.
- ATP + IDP(3-) <-> ADP + ITP(3-) in the cytosol. Nucleoside-Diphosphate Kinase (ATP:IDP) (EC 2.7.4.6), encoded by 469608.3.peg.60.
- ATP + GMP <-> ADP + GDP in the cytosol. Guanylate Kinase (GMP:ATP) (EC 2.7.4.8), encoded by 469608.3.peg.3599 or 469608.3.peg.4149.
- GMP + 2 H+ + NADPH -> IMP + NADP+ + Ammonium in the cytosol. GMP Reductase (EC 1.7.1.7), encoded by 469608.3.peg.4365.
- H2O + IMP + NAD+ -> H+ + NADH + Xanthosine 5-phosphate in the cytosol. IMP Dehydrogenase (EC 1.1.1.205), encoded by 469608.3.peg.71.
- ATP + L-glutamine + H2O + Xanthosine 5-phosphate -> AMP + L-glutamate(1-) + GMP + 2 H+ + Diphosphate in the cytosol. GMP Synthase (EC 6.3.5.2), encoded by 469608.3.peg.2172 or 469608.3.peg.72 or 469608.3.peg.888.
- GMP + H2O -> Guanosine + phosphate in the cytosol. 5-Nucleotidase (GMP) (EC 3.1.3.5), encoded by 469608.3.peg.2512.
- Guanosine + H2O -> Guanine + D-ribose in the cytosol. Guanosine ribohydrolase (EC 3.2.2.1, 3.2.2.8), encoded by 469608.3.peg.4443 or 469608.3.peg.798.
- ATP + Guanosine -> ADP + GMP + H+ in the cytosol. guanosine kinase (EC 2.7.1.73), encoded by 469608.3.peg.2509.
- H2O + Xanthosine 5-phosphate -> phosphate + xanthosine in the cytosol. 5-Nucleotidase (XMP) (EC 3.1.3.5), encoded by 469608.3.peg.2512.
- H2O + xanthosine -> D-ribose + Xanthine in the cytosol. Xanthosine hydrolase (EC 3.2.2.1), encoded by 469608.3.peg.4443 or 469608.3.peg.798.

Genes: 469608.3.peg.4041, 469608.3.peg.1635, 469608.3.peg.2507, 469608.3.peg.3368, 469608.3.peg.4989, 469608.3.peg.3357, 469608.3.peg.3567, 469608.3.peg.3022, 469608.3.peg.4071, 469608.3.peg.209, 469608.3.peg.4427, 469608.3.peg.4040, 469608.3.peg.3051, 469608.3.peg.4649, 469608.3.peg.4662, 469608.3.peg.1669, 469608.3.peg.2033, 469608.3.peg.749, 469608.3.peg.1670, 469608.3.peg.3599, 469608.3.peg.4149, 469608.3.peg.2241, 469608.3.peg.482, 469608.3.peg.4485, 469608.3.peg.4663, 469608.3.peg.4365, 469608.3.peg.2172, 469608.3.peg.72, 469608.3.peg.888, 469608.3.peg.4443, 469608.3.peg.798, 469608.3.peg.2509, 469608.3.peg.5010, 469608.3.peg.71, 469608.3.peg.60, 469608.3.peg.2512, 469608.3.peg.4291, 469608.3.peg.3597, 469608.3.peg.1015, 469608.3.peg.1016, 469608.3.peg.2773, 469608.3.peg.2774, 469608.3.peg.2775, 469608.3.peg.3999, 469608.3.peg.3023, 469608.3.peg.3024, 469608.3.peg.3150, 469608.3.peg.4282